One subsystem of B22L (wtscott31/megasphaera-mjr8396c-gem), a genome-scale metabolic model of an organism or community that the file does not name: 3 reactions and 3 genes.

- ATP + Shikimate => H+ + ADP + 3-phosphoshikimate in the cytosol. ATP:shikimate 3-phosphotransferase (EC 2.7.1.71), encoded by NZ_CP007443_1_756. KEGG R02412; MetaNetX MNXR104379.
- Phosphoenolpyruvate + 3-phosphoshikimate <=> Phosphate + 5-O--1-Carboxyvinyl-3-phosphoshikimate in the cytosol. Phosphoenolpyruvate:3-phosphoshikimate 5-O-(1-carboxyvinyl)-transferase (EC 2.5.1.19), encoded by NZ_CP007443_1_735. KEGG R03460; MetaNetX MNXR103226.
- 5-O--1-Carboxyvinyl-3-phosphoshikimate => Phosphate + Chorismate in the cytosol. 5-O-(1-Carboxyvinyl)-3-phosphoshikimate phosphate-lyase (chorismate-forming) (EC 4.2.3.5), encoded by NZ_CP007443_1_755. KEGG R01714; MetaNetX MNXR96709.

Genes: NZ_CP007443_1_755, NZ_CP007443_1_756, NZ_CP007443_1_735

Subsystem: chorismate biosynthesis from 3-dehydroquinate